AGORA2 Salmonella enterica subsp enterica serovar Enteritidis str 642044 4 1: Folate metabolism
Organism: Salmonella enterica subsp enterica serovar Enteritidis str 642044 4 1
28 reactions and 31 genes.

1. 4-amino-4-deoxychorismate synthase, EC 2.6.1.85
   chorismate + L-glutamine → 4-amino-4-deoxychorismate + L-glutamate  (cytosol)
   Genes: 984218.3.1298_21.peg or 984218.3.2357_22.peg
   MetaNetX MNXR30623

2. 4-aminobenzoate synthase, EC 4.1.3.38
   4-amino-4-deoxychorismate → 4-Aminobenzoate + H+ + Pyruvate  (cytosol)
   Genes: 984218.3.3880.peg
   MetaNetX MNXR467

3. dihydropteroate synthase, EC 2.5.1.15
   2-Amino-4-hydroxy-6-hydroxymethyl-7,8-dihydropteridine + 4-Aminobenzoate → Dihydropteroate + H2O  (cytosol)
   Genes: (SEEE4441_RS40520 or WP_000764713.1) or WP_000445198.1
   MetaNetX MNXR1587

4. dihydrofolate synthase, EC 6.3.2.12
   ATP + Dihydropteroate + L-glutamate → ADP + 7,8-Dihydrofolate + H+ + phosphate  (cytosol)
   Genes: 984218.3.365_11_19.peg
   MetaNetX MNXR32670

5. dihydrofolate reductase, EC 1.5.1.3
   7,8-Dihydrofolate + NADP+ ⇌ Folate + NADPH  (cytosol)
   Genes: WP_000624379.1 or SEEE4441_RS29175
   MetaNetX MNXR2269

6. Dihydrofolate Reductase, EC 1.5.1.3
   7,8-Dihydrofolate + H+ + NADPH ⇌ NADP+ + 5,6,7,8-Tetrahydrofolate  (cytosol)
   Genes: 984218.3.1025_12.peg
   Rhea 15012; KEGG R00939; MetaNetX MNXR97401

7. 5-Formyltetrahydrofolate:L-glutamate N-formiminotransferase
   5-formyltetrahydrofolate(2-) + L-glutamate ⇌ H+ + N-Formyl-L-glutamate + 5,6,7,8-Tetrahydrofolate  (cytosol)
   Genes: SEEE4441_RS24910 or WP_001285173.1

8. TetrahydrofolateL-glutamate gamma-ligase (ADP-forming), EC 6.3.2.17
   ATP + L-glutamate + 5,6,7,8-Tetrahydrofolate → ADP + H+ + phosphate + Tetrahydrofolyl-[Glu](2)  (cytosol)
   Genes: 984218.3.365_11_19.peg
   MetaNetX MNXR82872

9. Glutamate formiminotransferase (EC 2.1.2.5) @ Glutamate formyltransferase
   5-Formiminotetrahydrofolate + L-glutamate ⇌ N-Formimidoyl-L-glutamate + H+ + 5,6,7,8-Tetrahydrofolate  (cytosol)
   Genes: WP_001285173.1 or SEEE4441_RS24910
   MetaNetX MNXR32839

10. Glycine Cleavage System, EC 2.1.2.10
   Glycine + NAD+ + 5,6,7,8-Tetrahydrofolate → CO2 + 5,10-Methylenetetrahydrofolate + NADH + Ammonium  (cytosol)
   Genes: WP_001266937.1 or WP_000972965.1 or (WP_001028590.1 or SEEE4441_RS37105)
   MetaNetX MNXR83036

11. methylenetetrahydrofolate reductase NADPH2, EC 1.5.1.20
   5-Methyltetrahydrofolate + NADP+ ⇌ 2 H+ + 5,10-Methylenetetrahydrofolate + NADPH  (cytosol)
   Genes: SEEE4441_RS40100 or WP_000007505.1
   MetaNetX MNXR3645

12. Methylenetetrahydrofolate Dehydrogenase (NADP), EC 1.5.1.5
   5,10-Methylenetetrahydrofolate + NADP+ ⇌ 5,10-Methenyltetrahydrofolate + NADPH  (cytosol)
   Genes: SEEE4441_RS45290 and SEEE4441_RS45290
   Rhea 22815; KEGG R01220; MetaNetX MNXR101749

13. aminomethyltransferase
   5-formyltetrahydrofolate(2-) + H+ ⇌ H2O + 5,10-Methenyltetrahydrofolate  (cytosol)
   Genes: WP_001028590.1 or SEEE4441_RS37105
   MetaNetX MNXR2272

14. Methenyltetrahydrofolate Cyclohydrolase, EC 3.5.4.9
   H2O + 5,10-Methenyltetrahydrofolate ⇌ 10-Formyltetrahydrofolate + H+  (cytosol)
   Genes: SEEE4441_RS45290 and SEEE4441_RS45290
   Rhea 23703; KEGG R01655; MetaNetX MNXR101748

15. Folylpolyglutamate Synthetase (10Fthf), EC 6.3.2.17
   10-Formyltetrahydrofolate + ATP + 4 L-glutamate → 10-formyltetrahydrofolate-[Glu](5) + ADP + 3 H2O + H+ + phosphate  (cytosol)
   Genes: SEEE4441_RS26180 and SEEE4441_RS26180
   MetaNetX MNXR81305

16. formyltetrahydrofolate deformylase, EC 3.5.1.10
   10-Formyltetrahydrofolate + H2O → Formate + H+ + 5,6,7,8-Tetrahydrofolate  (cytosol)
   Genes: WP_001191156.1 or SEEE4441_RS34895
   MetaNetX MNXR2317

17. rxn03005
   N2-Formyl-N1-(5-phospho-D-ribosyl)glycinamide + 2 H+ + 5,6,7,8-Tetrahydrofolate ⇌ N1-(5-Phospho-D-ribosyl)glycinamide + H2O + 5,10-Methenyltetrahydrofolate  (cytosol)
   Genes: WP_001028590.1 or SEEE4441_RS37105

18. dihydropteroate synthase, EC 2.5.1.15
   2-Amino-4-hydroxy-6-hydroxymethyl-7,8-dihydropteridine diphosphate + 4-Aminobenzoate → Dihydropteroate + Diphosphate  (cytosol)
   Genes: 984218.3.3501.peg
   MetaNetX MNXR69004

19. Meso-diaminopimelate D-dehydrogenase, EC 1.4.1.16
   meso-2,6-Diaminoheptanedioate + H2O + NADP+ ⇌ H+ + L-2-Amino-6-oxopimelate + NADPH + Ammonium  (cytosol)
   Genes: 984218.3.371.peg or 984218.3.3795.peg
   MetaNetX MNXR93769

20. Dihydroneopterin triphosphate pyrophosphatase, EC 3.6.1.-
   7,8-dihydroneopterin 3-triphosphate(4-) + H2O → Dihydroneopterin monophosphate + H+ + Diphosphate  (cytosol)
   MetaNetX MNXR1717

21. Dihydroneopterin monophosphate dephosphorylase, EC 3.6.1.-
   Dihydroneopterin monophosphate + H2O → Dihydroneopterin + phosphate  (cytosol)
   MetaNetX MNXR1716

22. dihydroneopterin aldolase, EC 4.1.2.25
   Dihydroneopterin → 2-Amino-4-hydroxy-6-hydroxymethyl-7,8-dihydropteridine + glycolaldehyde  (cytosol)
   Genes: 984218.3.3584_7.peg
   MetaNetX MNXR1567

23. 2-amino-4-hydroxy-6-hydroxymethyldihydropteridine diphosphokinase, EC 2.7.6.3
   2-Amino-4-hydroxy-6-hydroxymethyl-7,8-dihydropteridine + ATP → 2-Amino-4-hydroxy-6-hydroxymethyl-7,8-dihydropteridine diphosphate + AMP + H+  (cytosol)
   Genes: 984218.3.916.peg
   MetaNetX MNXR55638

24. 5-Formethyltetrahydrofolate Cyclo-Ligase, EC 6.3.3.2
   5-formyltetrahydrofolate(2-) + ATP → ADP + 5,10-Methenyltetrahydrofolate + phosphate  (cytosol)
   Genes: (SEEE4441_RS41640 or WP_001574944.1) or WP_001263753.1
   Rhea 10491; KEGG R02301; MetaNetX MNXR99668

25. GTP 7, 8-8, 9-Dihydrolase, EC 3.5.4.16
   GTP + H2O → Formamidopyrimidine nucleoside triphosphate  (cytosol)
   Genes: SEEE4441_RS38325
   MetaNetX MNXR2834

26. Formamidopyrimidine Nucleoside Triphosphate 7, 8-8, 9-Dihydrolase, EC 3.5.4.16
   Formamidopyrimidine nucleoside triphosphate + H2O → 2,5-Diaminopyrimidine nucleoside triphosphate + Formate + H+  (cytosol)
   Genes: SEEE4441_RS38325
   MetaNetX MNXR85297

27. GTP 7, 8-8, 9-Dihydrolase, EC 3.5.4.16
   2,5-Diaminopyrimidine nucleoside triphosphate → 2,5-Diamino-6-(5-triphosphoryl-3,4-trihydroxy-2-oxopentyl)- amino-4-oxopyrimidine  (cytosol)
   Genes: SEEE4441_RS38325
   MetaNetX MNXR74388

28. 2-Amino-4-Hydroxy-6- (Erythro-1, 2, 3-Trihydroxypropyl) Dihydropteridine Triphosphate 7, 8-8, 9-Dihydrolase, EC 3.5.4.16
   7,8-dihydroneopterin 3-triphosphate(4-) + H2O → 2,5-Diamino-6-(5-triphosphoryl-3,4-trihydroxy-2-oxopentyl)- amino-4-oxopyrimidine  (cytosol)
   Genes: SEEE4441_RS38325
   MetaNetX MNXR74304

Genes: SEEE4441_RS24910, WP_001285173.1, 984218.3.3880.peg, 984218.3.1298_21.peg, 984218.3.2357_22.peg, 984218.3.371.peg, 984218.3.3795.peg, WP_000624379.1, SEEE4441_RS29175, 984218.3.1025_12.peg, 984218.3.365_11_19.peg, 984218.3.3584_7.peg, SEEE4441_RS40520, WP_000764713.1, WP_000445198.1, 984218.3.3501.peg, WP_001028590.1, SEEE4441_RS37105, SEEE4441_RS26180, SEEE4441_RS41640, WP_001574944.1, WP_001263753.1, WP_001191156.1, SEEE4441_RS34895, WP_001266937.1, WP_000972965.1, 984218.3.916.peg, SEEE4441_RS40100, WP_000007505.1, SEEE4441_RS45290, SEEE4441_RS38325